Folate biosynthesis in Limosilactobacillus coleohominis
Subsystem of Lactobacillus coleohominis 101-4-CHN (Tjmoutinho/Lactobacillus), a genome-scale metabolic model of Limosilactobacillus coleohominis. It holds 12 reactions and 7 genes.
The model file names no subsystems; reactions are grouped by the subsystem or pathway that their identifiers have in BiGG, VMH, KEGG or MetaCyc, so a group may be only a fragment of its pathway.

- Dihydroneopterin ⇌ Glycolaldehyde + 6-hydroxymethyl dihydropterin in the cytosol. 2-amino-4-hydroxy-6-(D-erythro-1,2,3-trihydroxypropyl)-7,8-dihydropteridine glycolaldehyde-lyase (EC 4.1.2.25), encoded by 575594_._3_._peg_._1275.
- ATP + 6-hydroxymethyl dihydropterin ⇌ AMP + H+ + 2-Amino-4-hydroxy-6-hydroxymethyl-7-8-dihydropteridinediphosphate in the cytosol. ATP:2-amino-4-hydroxy-6-hydroxymethyl-7,8-dihydropteridine 6'-pyrophosphotransferase (EC 2.7.6.3), encoded by 575594_._3_._peg_._1276.
- ABEE + 2-Amino-4-hydroxy-6-hydroxymethyl-7-8-dihydropteridinediphosphate → PPi + H+ + Dihydropteroate in the cytosol. 2-amino-4-hydroxy-6-hydroxymethyl-7,8-dihydropteridine-diphosphate:4-aminobenzoate 2-amino-4-hydroxydihydropteridine-6-methenyltransferase (EC 2.5.1.15), encoded by 575594_._3_._peg_._1280.
- ABEE + 6-hydroxymethyl dihydropterin ⇌ H2O + Dihydropteroate in the cytosol. 2-amino-4-hydroxy-6-hydroxymethyl-7,8-dihydropteridine:4-aminobenzoate 2-amino-4-hydroxydihydropteridine-6-methenyltransferase (EC 2.5.1.15), encoded by 575594_._3_._peg_._1280.
- ATP + L-Glutamate + Dihydropteroate → ADP + Phosphate + H+ + Dihydrofolate in the cytosol. 7,8-dihydropteroate:L-glutamate ligase (ADP-forming) (EC 6.3.2.12, 6.3.2.17), encoded by (575594_._3_._peg_._1051 or 575594_._3_._peg_._1278) and (575594_._3_._peg_._1051 or 575594_._3_._peg_._1278).
- NADH + H+ + Dihydrobiopterin ⇌ NAD + Tetrahydrobiopterin in the cytosol. 5,6,7,8-tetrahydrobiopterin:NAD+ oxidoreductase (EC 1.5.1.34, 1.6.99.7), encoded by 575594_._3_._peg_._704.
- NADPH + H+ + Dihydrobiopterin ⇌ NADP + Tetrahydrobiopterin in the cytosol. 5,6,7,8-tetrahydrobiopterin:NADP+ oxidoreductase (EC 1.5.1.34), encoded by 575594_._3_._peg_._704.
- H2O + GTP → Formamidopyrimidine nucleoside triphosphate in the cytosol. GTP 8,9-hydrolase (EC 3.5.4.16), encoded by 575594_._3_._peg_._1277.
- H2O + Formamidopyrimidine nucleoside triphosphate ⇌ Formate + H+ + 2,5-Diaminopyrimidine nucleoside triphosphate in the cytosol. formamidopyrimidine nucleoside triphosphate amidohydrolase (EC 3.5.4.16), encoded by 575594_._3_._peg_._1277.
- 2,5-Diaminopyrimidine nucleoside triphosphate ⇌ 2,5-Diamino-6-(5'-triphosphoryl-3',4'-trihydroxy-2'-oxopentyl)- amino-4-oxopyrimidine in the cytosol. 2,5-Diaminopyrimidine nucleoside triphosphate mutase (EC 3.5.4.16), encoded by 575594_._3_._peg_._1277.
- 2,5-Diamino-6-(5'-triphosphoryl-3',4'-trihydroxy-2'-oxopentyl)- amino-4-oxopyrimidine → H2O + 7,8-Dihydroneopterin 3'-triphosphate in the cytosol. 2-Amino-4-hydroxy-6-(erythro-1,2,3-trihydroxypropyl) dihydropteridine triphosphate hydrolase (EC 3.5.4.16), encoded by 575594_._3_._peg_._1277.
- ATP + L-Glutamate + Tetrahydrofolate → ADP + Phosphate + H+ + THF-L-glutamate in the cytosol. Tetrahydrofolate:L-glutamate gamma-ligase (ADP-forming) (EC 6.3.2.17), encoded by (575594_._3_._peg_._1051 or 575594_._3_._peg_._1278) and (575594_._3_._peg_._1051 or 575594_._3_._peg_._1278).

Genes: 575594_._3_._peg_._1280, 575594_._3_._peg_._1275, 575594_._3_._peg_._1277, 575594_._3_._peg_._1276, 575594_._3_._peg_._704, 575594_._3_._peg_._1051, 575594_._3_._peg_._1278